Reactions with no subsystem in Lacticaseibacillus rhamnosus (part 1 of 2)
Subsystem of Lactobacillus rhamnosus strain Lrh14 (Tjmoutinho/Lactobacillus), a genome-scale metabolic model of Lacticaseibacillus rhamnosus. It holds 300 reactions and 225 genes.

reaction | equation | compartment | EC | gene rule | PMID
N-Acyl-L-aspartate amidohydrolase | H2O + N-Acyl-L-aspartate <-> L-Aspartate + Carboxylic acid | cytosol | 3.5.1.15 | 47715_._167_._peg_._1208 | -
aminopeptidase | H2O + gly-asp-L <-> Glycine + L-Aspartate | cytosol | 3.4.13.18 | 47715_._167_._peg_._2194 or (47715_._167_._peg_._1946 or 47715_._167_._peg_._2413) | -
Gly-Phe aminopeptidase | H2O + Gly-Phe <-> Glycine + L-Phenylalanine | cytosol | 3.4.11.2 | 47715_._167_._peg_._2194 or (47715_._167_._peg_._1946 or 47715_._167_._peg_._2413) | -
aminopeptidase | H2O + L-alanylglycine <-> Glycine + L-Alanine | cytosol | 3.4.13.18 | 47715_._167_._peg_._2194 or (47715_._167_._peg_._1946 or 47715_._167_._peg_._2413) | -
Gly-Try aminopeptidase | H2O + Gly-Tyr <-> Glycine + L-Tyrosine | cytosol | 3.4.11.2 | 47715_._167_._peg_._2194 or (47715_._167_._peg_._1946 or 47715_._167_._peg_._2413) | -
aminopeptidase | H2O + Gly-Gln <-> Glycine + L-Glutamine | cytosol | 3.4.13.18 | 47715_._167_._peg_._2194 or (47715_._167_._peg_._1946 or 47715_._167_._peg_._2413) | -
Gly-Cys aminopeptidase | H2O + Gly-Cys <-> Glycine + L-Cysteine | cytosol | 3.4.11.2 | 47715_._167_._peg_._2194 or (47715_._167_._peg_._1946 or 47715_._167_._peg_._2413) | -
methionyl aminopeptidase | H2O + gly-glu-L <-> L-Glutamate + Glycine | cytosol | - | 47715_._167_._peg_._2194 or (47715_._167_._peg_._1946 or 47715_._167_._peg_._2413) | -
10-Formyltetrahydrofolate:L-glutamate ligase (ADP-forming) | ATP + L-Glutamate + 10-Formyltetrahydrofolate -> ADP + Phosphate + H+ + 10-Formyl-THF-L-glutamate | cytosol | 6.3.2.12, 6.3.2.17 | 47715_._167_._peg_._2100 and 47715_._167_._peg_._2100 | -
methionyl aminopeptidase | H2O + ala-L-glu-L <-> L-Glutamate + L-Alanine | cytosol | - | 47715_._167_._peg_._2194 or (47715_._167_._peg_._1946 or 47715_._167_._peg_._2413) | -
4-Hydroxy-L-glutamate:2-oxoglutarate aminotransferase | 2-Oxoglutarate + 4-Hydroxy-L-glutamate <-> L-Glutamate + 4-Hydroxy-2-oxoglutarate | cytosol | 2.6.1.23 | 47715_._167_._peg_._2412 or 47715_._167_._peg_._663 | -
ATP:L-glutamate 1-phosphotransferase | ATP + L-Glutamate + H+ <-> ADP + L-Glutamyl 1-phosphate | cytosol | 2.7.2.13 | 47715_._167_._peg_._1177 | -
GramPositiveBiomass auto biomass | 41.2914 ATP + 0.00793966 NAD + 0.00793966 NADP + 0.00793966 CoA + 0.00793966 FAD + 0.00793966 Pyridoxal phosphate + 0.00793966 S-Adenosyl-L-methionine + 0.261005 L-Glutamate + 0.00793966 Heme + 0.00793966 Mn2+ + 0.409331 Glycine + 0.00793966 Zn2+ + 0.267561 L-Alanine + 0.0424026 GTP + 0.323695 L-Lysine + 0.148326 L-Aspartate + 0.00793966 GSH + 0.00793966 Sulfate + 0.193398 L-Arginine + 0.0261242 CTP + 0.261005 L-Glutamine + 0.216753 L-Serine + 0.00793966 TPP + 0.00793966 Cu2+ + 0.113498 L-Methionine + 0.0282247 UTP + 0.00793966 Ca2+ + 0.0544956 L-Tryptophan + 0.176189 L-Phenylalanine + 41.257 H+ + 0.11104 L-Tyrosine + 0.056954 L-Cysteine + 0.00793966 Tetrahydrofolate + 0.00793966 Cl- + 0.34746 L-Leucine + 0.0143294 dATP + 0.00793966 Putrescine + 0.0819482 L-Histidine + 0.161028 L-Proline + 0.148326 L-Asparagine + 0.00793966 Co2+ + 0.307716 L-Valine + 0.186842 L-Threonine + 0.00793966 Calomide + 0.00793966 10-Formyltetrahydrofolate + 0.00793966 K+ + 0.00793966 Riboflavin + 0.0125449 dGTP + 0.00793966 Mg + 0.00793966 Spermidine + 0.270429 L-Isoleucine + 0.00793966 5-Methyltetrahydrofolate + 0.0125449 dCTP + 0.0143294 TTP + 0.00793966 Siroheme + 0.00180606 Bactoprenyl diphosphate + 0.00793966 Fe2+ + 0.00793966 fe3 + 0.00180606 tcam + 0.00793966 ACP + 0.00793966 2-Demethylmenaquinone 8 + 0.00793966 Menaquinone 8 + 0.00858713 phosphatidylethanolamine dioctadecanoyl + 0.00858713 Phosphatidylglycerol dioctadecanoyl + 0.00793966 Ubiquinone-8 + 0.00180606 Peptidoglycan polymer (n subunits) + 0.00180606 glycerol teichoic acid (n=45), linked, unsubstituted + 0.00180606 glycerol teichoic acid (n=45), linked, D-ala substituted + 0.00180606 glycerol teichoic acid (n=45), linked, glucose substituted + 0.00858713 Diisoheptadecanoylphosphatidylethanolamine + 0.00858713 Dianteisoheptadecanoylphosphatidylethanolamine + 0.00858713 Diisoheptadecanoylphosphatidylglycerol + 0.00858713 Dianteisoheptadecanoylphosphatidylglycerol + 0.00180606 Stearoyllipoteichoic acid (n=24), linked, unsubstituted + 0.00180606 Isoheptadecanoyllipoteichoic acid (n=24), linked, unsubstituted + 0.00180606 Anteisoheptadecanoyllipoteichoic acid (n=24), linked, unsubstituted + 0.00180606 Stearoyllipoteichoic acid (n=24), linked, glucose substituted + 0.00180606 Isoheptadecanoyllipoteichoic acid (n=24), linked, glucose substituted + 0.00180606 Anteisoheptadecanoyllipoteichoic acid (n=24), linked, glucose substituted + 0.00180606 Stearoyllipoteichoic acid (n=24), linked, N-acetyl-D-glucosamine + 0.00180606 Isoheptadecanoyllipoteichoic acid (n=24), linked, N-acetyl-D-glucosamine + 0.00180606 Anteisoheptadecanoyllipoteichoic acid (n=24), linked, N-acetyl-D-glucosamine + 0.00180606 Stearoyllipoteichoic acid (n=24), linked, D-alanine substituted + 0.00180606 Isoheptadecanoyllipoteichoic acid (n=24), linked, D-alanine substituted + 0.00180606 Anteisoheptadecanoyllipoteichoic acid (n=24), linked, D-alanine substituted + 0.00858713 Stearoylcardiolipin (B. subtilis) + 0.00858713 Isoheptadecanoylcardiolipin (B. subtilis) + 0.00858713 Anteisoheptadecanoylcardiolipin (B. subtilis) + Protein biosynthesis + DNA replication + RNA transcription -> 45.354 H2O + 41.257 ADP + 41.2491 Phosphate + 0.184895 PPi + 0.00793966 Dimethylbenzimidazole + 0.00793966 Cobinamide + Biomass + 0.00793966 apo-ACP + 0.00722423 Peptidoglycan polymer (n-1 subunits) | cytosol | - | - | -
Peptidoglycan subunit synthesis | Undecaprenyl-diphospho-N-acetylmuramoyl--N-acetylglucosamine-L-ala-D-glu-meso-2-6-diaminopimeloyl-D-ala-D-ala + Peptidoglycan polymer (n-1 subunits) <-> Bactoprenyl diphosphate + Peptidoglycan polymer (n subunits) | cytosol | - | 47715_._167_._peg_._2053 or 47715_._167_._peg_._658 or 47715_._167_._peg_._829 | -
Teichoic acid (glucose substituted) export | Prenol-45n teichoic acid-glucose substituted + Peptidoglycan polymer (n-1 subunits) -> H+ + Undecaprenylphosphate + glycerol teichoic acid (n=45), linked, glucose substituted | cytosol | 3.6.3.40 | - | -
Teichoic acid (D-alanine substituted) export | Prenol-45n teichoic acid-alanine substituted + Peptidoglycan polymer (n-1 subunits) -> H+ + Undecaprenylphosphate + glycerol teichoic acid (n=45), linked, D-ala substituted | cytosol | 3.6.3.40 | - | -
Teichoic acid (unsubstituted) export | Prenol-45n teichoic acid + Peptidoglycan polymer (n-1 subunits) -> H+ + Undecaprenylphosphate + glycerol teichoic acid (n=45), linked, unsubstituted | cytosol | 3.6.3.40 | - | -
methionyl aminopeptidase | H2O + ala-L-Thr-L <-> L-Alanine + L-Threonine | cytosol | - | 47715_._167_._peg_._2194 or (47715_._167_._peg_._1946 or 47715_._167_._peg_._2413) | -
aminopeptidase | H2O + Ala-Gln <-> L-Alanine + L-Glutamine | cytosol | 3.4.13.18 | 47715_._167_._peg_._2194 or (47715_._167_._peg_._1946 or 47715_._167_._peg_._2413) | -
aminopeptidase | H2O + ala-L-asp-L <-> L-Alanine + L-Aspartate | cytosol | 3.4.13.18 | 47715_._167_._peg_._2194 or (47715_._167_._peg_._1946 or 47715_._167_._peg_._2413) | -
aminopeptidase | H2O + Ala-His <-> L-Alanine + L-Histidine | cytosol | 3.4.13.18 | 47715_._167_._peg_._2194 or (47715_._167_._peg_._1946 or 47715_._167_._peg_._2413) | -
methionyl aminopeptidase | H2O + H+ + met-L-ala-L <-> L-Alanine + L-Methionine | cytosol | - | 47715_._167_._peg_._2194 or (47715_._167_._peg_._1946 or 47715_._167_._peg_._2413) | -
aminopeptidase | H2O + Gly-Met <-> Glycine + L-Methionine | cytosol | 3.4.13.18 | 47715_._167_._peg_._2194 or (47715_._167_._peg_._1946 or 47715_._167_._peg_._2413) | -
Gly-Leu aminopeptidase | H2O + Gly-Leu <-> Glycine + L-Leucine | cytosol | 3.4.11.2 | 47715_._167_._peg_._2194 or (47715_._167_._peg_._1946 or 47715_._167_._peg_._2413) | -
Glycodeoxycholate amidohydrolase | H2O + Glycodeoxycholate <-> Glycine + Deoxycholate | cytosol | 3.5.1.24 | 47715_._167_._peg_._2215 | -
methionyl aminopeptidase | H2O + gly-asn-L <-> Glycine + L-Asparagine | cytosol | - | 47715_._167_._peg_._2194 or (47715_._167_._peg_._1946 or 47715_._167_._peg_._2413) | -
Taurodeoxycholate amidohydrolase | H2O + Taurodeoxycholate <-> Taurine + Deoxycholate | cytosol | 3.5.1.24 | 47715_._167_._peg_._2215 | -
N(alpha)-Benzyloxycarbonyl-L-leucine urethanehydrolase | H2O + H+ + N(alpha)-Benzyloxycarbonyl-L-leucine <-> CO2 + L-Leucine + Phenylcarbinol | cytosol | 3.5.1.64 | 47715_._167_._peg_._2246 | -
L-Histidinol:NAD+ oxidoreductase | H2O + 2 NAD + L-Histidinol <-> 2 NADH + 3 H+ + L-Histidine | cytosol | 1.1.1.23 | 47715_._167_._peg_._616 | -
thiazole phosphate synthesis | ATP + L-Tyrosine + L-Cysteine + 1-deoxy-D-xylulose5-phosphate -> H2O + CO2 + PPi + AMP + L-Alanine + 2 H+ + 4-Methyl-5--2-phosphoethyl-thiazole + 4-Hydroxy-benzylalcohol | cytosol | - | 47715_._167_._peg_._2874 | -
O-Acylcarnitine acylhydrolase | H2O + O-Acylcarnitine <-> Carboxylic acid + H+ + Carnitine | cytosol | 3.1.1.28 | 47715_._167_._peg_._1114 | -
Acyl-CoA hydrolase | H2O + Acyl-CoA <-> CoA + Carboxylic acid + 2 H+ | cytosol | 3.1.2.18, 3.1.2.19, 3.1.2.20 | 47715_._167_._peg_._2277 | -
palmitoyl-lipoteichoic acid synthesis (n=24), linked, glucose substituted | 24 UDP-glucose + Palmitoyllipoteichoic acid (n=24), linked, unsubstituted <-> 24 UDP + Palmitoyllipoteichoic acid (n=24), linked, glucose substituted | cytosol | 2.4.1.52 | 47715_._167_._peg_._167 or 47715_._167_._peg_._168 or 47715_._167_._peg_._2409 or 47715_._167_._peg_._2410 or 47715_._167_._peg_._2812 or 47715_._167_._peg_._2813 | -
FACOAL160(ISO) | ATP + CoA + fa6 -> PPi + AMP + fa6coa | cytosol | 6.2.1.3 | 47715_._167_._peg_._8 | -
14-methyl-pentadecanoyl-ACP:[acyl-carrier-protein] transferase | CoA + 2 H+ + 14-methyl-pentadecanoyl-ACP <-> fa6coa + ACP | cytosol | 2.3.1.0 | 47715_._167_._peg_._1821 | -
[Acyl-carrier-protein] acetyltransferase | CoA + Myristoyl-ACP <-> Myristoyl-CoA + ACP | cytosol | - | 47715_._167_._peg_._1821 | -
stearyl-ACP:[acyl-carrier-protein] transferase | CoA + H+ + Octodecanoyl-ACP <-> strcoa + ACP | cytosol | 2.3.1.3 | 47715_._167_._peg_._1821 | -
13-methyl-tetra-decanoyl-ACP:[acyl-carrier-protein] transferase | CoA + 2 H+ + 13-methyl-tetra-decanoyl-ACP <-> fa3coa + ACP | cytosol | 2.3.1.0 | 47715_._167_._peg_._1821 | -
2-methylbutanoyl-CoA:[acyl-carrier-protein] transferase | 2-Methylbutyryl-CoA + ACP <-> CoA + H+ + 2-methylbutyryl-ACP | cytosol | 2.3.1.0 | 47715_._167_._peg_._1821 | -
4-methyl-3-oxo-hexanoyl-ACP:malonyl-[acyl-carrier-protein] C-acyltransferase (decarboxylating) | Malonyl-acyl-carrierprotein- + 2-methylbutyryl-ACP -> CO2 + ACP + 4-methyl-3-oxo-hexanoyl-ACP | cytosol | 2.3.1.0 | 47715_._167_._peg_._1818 and 47715_._167_._peg_._1823 | -
2-methylpropionyl-CoA:[acyl-carrier-protein] transferase | Isobutyryl-CoA + ACP <-> CoA + H+ + isobutyryl-ACP | cytosol | 2.3.1.0 | 47715_._167_._peg_._1821 | -
2-methylpropionyl-ACP:malonyl-[acyl-carrier-protein] C-acyltransferase (decarboxylating) | Malonyl-acyl-carrierprotein- + isobutyryl-ACP -> CO2 + ACP + 4-methyl-3-oxo-pentanoyl-ACP | cytosol | 2.3.1.0 | 47715_._167_._peg_._1818 and 47715_._167_._peg_._1823 | -
14-methyl-hexa-decanoyl-ACP:[acyl-carrier-protein] transferase | CoA + 2 H+ + 14-methyl-hexa-decanoyl-ACP <-> fa12coa + ACP | cytosol | 2.3.1.0 | 47715_._167_._peg_._1821 | -
anteisoheptadecanoyl-glycerol-3-phosphate O-acyltransferase | Glycerol-3-phosphate + fa12coa -> CoA + 1-anteisoheptadecanoyl-sn-glycerol 3-phosphate | cytosol | 2.3.1.15 | - | -
anteisoheptadecanoyl-1-acylglycerol-3-phosphate O-acyltransferase | fa12coa + 1-anteisoheptadecanoyl-sn-glycerol 3-phosphate -> CoA + H+ + 1,2-dianteisoheptadecanoyl-sn-glycerol 3-phosphate | cytosol | 2.3.1.51 | - | -
anteisoheptadecanoyl-Diacylglycerol kinase | ATP + 1,2-Dianteisoheptadecanoyl-sn-glycerol <-> ADP + 1,2-dianteisoheptadecanoyl-sn-glycerol 3-phosphate | cytosol | 2.7.1.107 | 47715_._167_._peg_._2511 | -
anteisoheptadecanoyl-phosphatidate cytidylyltransferase | CTP + 1,2-dianteisoheptadecanoyl-sn-glycerol 3-phosphate <-> PPi + H+ + CDP-1,2-dianteisoheptadecanoylglycerol | cytosol | 2.7.7.41 | 47715_._167_._peg_._2219 | -
anteisoheptadecanoyl-CDPdiacylglycerol:sn-glycerol-3-phosphate 3-phosphatidyltransferase | Glycerol-3-phosphate + CDP-1,2-dianteisoheptadecanoylglycerol <-> CMP + Dianteisoheptadecanoylphosphatidylglycerophosphate | cytosol | 2.7.8.5 | 47715_._167_._peg_._1129 | -
anteisoheptadecanoyl-Phosphatidylglycerophosphate phosphohydrolase | H2O + Dianteisoheptadecanoylphosphatidylglycerophosphate -> Phosphate + H+ + Dianteisoheptadecanoylphosphatidylglycerol | cytosol | 3.1.3.27 | - | -
anteisoheptadecanoyl-cardiolipin synthase | 2 Dianteisoheptadecanoylphosphatidylglycerol -> Glycerol + Anteisoheptadecanoylcardiolipin (B. subtilis) | cytosol | - | - | -
Glycerophosphodiester phosphodiesterase (Glycerophosphoglycerol) | H2O + Glycerophosphoglycerol <-> H+ + Glycerol-3-phosphate + Glycerol | cytosol | 3.1.4.46 | 47715_._167_._peg_._1210 or 47715_._167_._peg_._2060 or 47715_._167_._peg_._833 | -
isopentadecanoyl-CDPdiacylglycerol:sn-glycerol-3-phosphate 3-phosphatidyltransferase | Glycerol-3-phosphate + CDP-1,2-diisopentadecanoylglycerol <-> CMP + Diisopentadecanoylphosphatidylglycerophosphate | cytosol | 2.7.8.5 | 47715_._167_._peg_._1129 | -
anteisopentadecanoyl-CDPdiacylglycerol:sn-glycerol-3-phosphate 3-phosphatidyltransferase | Glycerol-3-phosphate + CDP-1,2-dianteisopentadecanoylglycerol <-> CMP + Dianteisopentadecanoylphosphatidylglycerophosphate | cytosol | 2.7.8.5 | 47715_._167_._peg_._1129 | -
Phosphatidylglycerol synthase (n-C16:0) | Glycerol-3-phosphate + CDP-1,2-dihexadecanoylglycerol <-> CMP + Phosphatidylglycerophosphate dihexadecanoyl | cytosol | 2.7.8.5 | 47715_._167_._peg_._1129 | -
Phosphatidylglycerol synthase (n-C18:1) | Glycerol-3-phosphate + CDP-1,2-dioctadec-11-enoylglycerol <-> CMP + Phosphatidylglycerophosphate dioctadec-11-enoyl | cytosol | 2.7.8.5 | 47715_._167_._peg_._1129 | -
isohexadecanoyl-CDPdiacylglycerol:sn-glycerol-3-phosphate 3-phosphatidyltransferase | Glycerol-3-phosphate + CDP-1,2-diisohexadecanoylglycerol <-> CMP + Diisohexadecanoylphosphatidylglycerophosphate | cytosol | 2.7.8.5 | 47715_._167_._peg_._1129 | -
glycerol-3-phosphate dehydrogenase (menaquinone-8) | Glycerol-3-phosphate + Menaquinone 8 -> Glycerone-phosphate + Menaquinol 8 | cytosol | 1.1.99.5 | 47715_._167_._peg_._1350 | -
Phosphatidylglycerol synthase (n-C18:0) | Glycerol-3-phosphate + CDP-1,2-dioctadecanoylglycerol <-> CMP + Phosphatidylglycerophosphate dioctadecanoyl | cytosol | 2.7.8.5 | 47715_._167_._peg_._1129 | -
Phosphatidylglycerol synthase (n-C14:1) | Glycerol-3-phosphate + CDP-1,2-ditetradec-7-enoylglycerol <-> CMP + Phosphatidylglycerophosphate ditetradec-7-enoyl | cytosol | 2.7.8.5 | 47715_._167_._peg_._1129 | -
Phosphatidylglycerol synthase (n-C14:0) | Glycerol-3-phosphate + CDP-1,2-ditetradecanoylglycerol <-> CMP + Phosphatidylglycerophosphate ditetradecanoyl | cytosol | 2.7.8.5 | 47715_._167_._peg_._1129 | -
isoheptadecanoyl-CDPdiacylglycerol:sn-glycerol-3-phosphate 3-phosphatidyltransferase | Glycerol-3-phosphate + CDP-1,2-diisoheptadecanoylglycerol <-> CMP + Diisoheptadecanoylphosphatidylglycerophosphate | cytosol | 2.7.8.5 | 47715_._167_._peg_._1129 | -
isoheptadecanoyl-Phosphatidylglycerophosphate phosphohydrolase | H2O + Diisoheptadecanoylphosphatidylglycerophosphate -> Phosphate + H+ + Diisoheptadecanoylphosphatidylglycerol | cytosol | 3.1.3.27 | - | -
isoheptadecanoyl-cardiolipin synthase | 2 Diisoheptadecanoylphosphatidylglycerol -> Glycerol + Isoheptadecanoylcardiolipin (B. subtilis) | cytosol | - | - | -
isotetradecanoyl-CDPdiacylglycerol:sn-glycerol-3-phosphate 3-phosphatidyltransferase | Glycerol-3-phosphate + CDP-1,2-diisotetradecanoylglycerol <-> CMP + Diisotetradecanoylphosphatidylglycerophosphate | cytosol | 2.7.8.5 | 47715_._167_._peg_._1129 | -
Phosphatidylglycerol synthase (n-C12:0) | Glycerol-3-phosphate + CDP-1,2-didodecanoylglycerol <-> CMP + Phosphatidylglycerophosphate didodecanoyl | cytosol | 2.7.8.5 | 47715_._167_._peg_._1129 | -
Phosphatidylglycerol synthase (n-C16:1) | Glycerol-3-phosphate + CDP-1,2-dihexadec-9-enoylglycerol <-> CMP + Phosphatidylglycerophosphate dihexadec-9-enoyl | cytosol | 2.7.8.5 | 47715_._167_._peg_._1129 | -
Lysophospholipase L2 (2-acylglycerophosphotidate, n-C18:0) | 2 H+ + Glycerol-3-phosphate + ocdca -> H2O + 2-octadecanoyl-sn-glycerol 3-phosphate | cytosol | 3.1.1.5 | - | -
Phospholipase A1 (phosphatidate, n-C18:0) (periplasm) | H+ + ocdca + 2-octadecanoyl-sn-glycerol 3-phosphate -> H2O + 1,2-dioctadecanoyl-sn-glycerol 3-phosphate | cytosol | 3.1.1.32 | - | -
CDP-diacylglycerol synthetase (n-C18:0) | CTP + 1,2-dioctadecanoyl-sn-glycerol 3-phosphate <-> PPi + H+ + CDP-1,2-dioctadecanoylglycerol | cytosol | 2.7.7.41 | 47715_._167_._peg_._2219 | -
Phosphatidylserine syntase (n-C18:0) | L-Serine + CDP-1,2-dioctadecanoylglycerol -> CMP + 2 H+ + phosphatidylserine dioctadecanoyl | cytosol | 2.7.8.8 | - | -
Phosphatidylserine decarboxylase (n-C18:0) | 2 H+ + phosphatidylserine dioctadecanoyl -> CO2 + phosphatidylethanolamine dioctadecanoyl | cytosol | 4.1.1.65 | - | -
diacylglycerol kinase (n-C18:0) | ATP + 1,2-Diacyl-sn-glycerol dioctadecanoyl <-> ADP + 1,2-dioctadecanoyl-sn-glycerol 3-phosphate | cytosol | 2.7.1.107 | 47715_._167_._peg_._2511 | -
isoheptadecanoyl-glycerol-3-phosphate O-acyltransferase | Glycerol-3-phosphate + fa11coa -> CoA + 1-isoheptadecanoyl-sn-glycerol 3-phosphate | cytosol | 2.3.1.15 | - | -
isoheptadecanoyl-1-acylglycerol-3-phosphate O-acyltransferase | fa11coa + 1-isoheptadecanoyl-sn-glycerol 3-phosphate -> CoA + H+ + 1,2-diisoheptadecanoyl-sn-glycerol 3-phosphate | cytosol | 2.3.1.51 | - | -
isoheptadecanoyl-Diacylglycerol kinase | ATP + 1,2-Diisoheptadecanoyl-sn-glycerol <-> ADP + 1,2-diisoheptadecanoyl-sn-glycerol 3-phosphate | cytosol | 2.7.1.107 | 47715_._167_._peg_._2511 | -
isoheptadecanoyl-phosphatidate cytidylyltransferase | CTP + 1,2-diisoheptadecanoyl-sn-glycerol 3-phosphate <-> PPi + H+ + CDP-1,2-diisoheptadecanoylglycerol | cytosol | 2.7.7.41 | 47715_._167_._peg_._2219 | -
isoheptadecanoyl-CDPdiacylglycerol-serine O-phosphatidyltransferase | L-Serine + CDP-1,2-diisoheptadecanoylglycerol -> CMP + 2 H+ + Diisoheptadecanoylphosphatidylserine | cytosol | 2.7.8.8 | - | -
isoheptadecanoyl-phosphatidylserine decarboxylase | 2 H+ + Diisoheptadecanoylphosphatidylserine -> CO2 + Diisoheptadecanoylphosphatidylethanolamine | cytosol | 4.1.1.65 | - | -
anteisoheptadecanoyl-CDPdiacylglycerol-serine O-phosphatidyltransferase | L-Serine + CDP-1,2-dianteisoheptadecanoylglycerol -> CMP + 2 H+ + Dianteisoheptadecanoylphosphatidylserine | cytosol | 2.7.8.8 | - | -
anteisoheptadecanoyl-phosphatidylserine decarboxylase | 2 H+ + Dianteisoheptadecanoylphosphatidylserine -> CO2 + Dianteisoheptadecanoylphosphatidylethanolamine | cytosol | 4.1.1.65 | - | -
12-methyl-tetra-decanoyl-ACP:[acyl-carrier-protein] transferase | CoA + 2 H+ + 12-methyl-tetra-decanoyl-ACP <-> fa4coa + ACP | cytosol | 2.3.1.0 | 47715_._167_._peg_._1821 | -
12-methyl-tridecanoyl-ACP:[acyl-carrier-protein] transferase | CoA + 2 H+ + 12-methyl-tridecanoyl-ACP <-> fa1coa + ACP | cytosol | 2.3.1.0 | 47715_._167_._peg_._1821 | -
15-methyl-hexa-decanoyl-ACP:[acyl-carrier-protein] transferase | CoA + 2 H+ + 15-methyl-hexa-decanoyl-ACP <-> fa11coa + ACP | cytosol | 2.3.1.0 | 47715_._167_._peg_._1821 | -
3-methylbutanoyl-CoA:[acyl-carrier-protein] transferase | Isovaleryl-CoA + ACP <-> CoA + H+ + isovaleryl-ACP | cytosol | 2.3.1.0 | 47715_._167_._peg_._1821 | -
3-methylbutanoyl-ACP:malonyl-[acyl-carrier-protein] C-acyltransferase (decarboxylating) | Malonyl-acyl-carrierprotein- + isovaleryl-ACP -> CO2 + ACP + 5-methyl-3-oxo-hexanoyl-ACP | cytosol | 2.3.1.0 | 47715_._167_._peg_._1818 and 47715_._167_._peg_._1823 | -
5-methyl-3-oxo-hexanoyl-ACP:NADP+ oxidoreductase | NADPH + H+ + 5-methyl-3-oxo-hexanoyl-ACP -> NADP + 5-methyl-3-hydroxy-hexanoyl-ACP | cytosol | 1.1.1.0 | - | -
5-methyl-3-hydroxy-hexanoyl-ACP hydro-lyase | 5-methyl-3-hydroxy-hexanoyl-ACP -> H2O + 5-methyl-trans-hex-2-enoyl-ACP | cytosol | 4.2.1.0 | - | -
5-methyl-trans-hex-2-enoyl-ACP:NADP+ oxidoreductase (A-specific) | NADPH + H+ + 5-methyl-trans-hex-2-enoyl-ACP -> NADP + 5-methyl-hexanoyl-ACP | cytosol | 1.3.1.0 | - | -
5-methyl-hexanoyl-ACP:malonyl-[acyl-carrier-protein] C-acyltransferase (decarboxylating) | Malonyl-acyl-carrierprotein- + 5-methyl-hexanoyl-ACP -> CO2 + ACP + 7-methyl-3-oxo-octanoyl-ACP | cytosol | 2.3.1.0 | 47715_._167_._peg_._1818 and 47715_._167_._peg_._1823 | -
7-methyl-3-oxo-octanoyl-ACP:NADP+ oxidoreductase | NADPH + H+ + 7-methyl-3-oxo-octanoyl-ACP -> NADP + 7-methyl-3-hydroxy-octanoyl-ACP | cytosol | 1.1.1.0 | - | -
7-methyl-3-hydroxy-octanoyl-ACP hydro-lyase | 7-methyl-3-hydroxy-octanoyl-ACP -> H2O + 7-methyl-trans-oct-2-enoyl-ACP | cytosol | 4.2.1.0 | - | -
7-methyl-trans-oct-2-enoyl-ACP:NADP+ oxidoreductase (A-specific) | NADPH + H+ + 7-methyl-trans-oct-2-enoyl-ACP -> NADP + 7-methyl-octanoyl-ACP | cytosol | 1.3.1.0 | - | -
7-methyl-octanoyl-ACP:malonyl-[acyl-carrier-protein] C-acyltransferase (decarboxylating) | Malonyl-acyl-carrierprotein- + 7-methyl-octanoyl-ACP -> CO2 + ACP + 9-methyl-3-oxo-decanoyl-ACP | cytosol | 2.3.1.0 | 47715_._167_._peg_._1818 and 47715_._167_._peg_._1823 | -
9-methyl-3-oxo-decanoyl-ACP:NADP+ oxidoreductase | NADPH + H+ + 9-methyl-3-oxo-decanoyl-ACP -> NADP + 9-methyl-3-hydroxy-decanoyl-ACP | cytosol | 1.1.1.0 | - | -
9-methyl-3-hydroxy-decanoyl-ACP hydro-lyase | 9-methyl-3-hydroxy-decanoyl-ACP -> H2O + 9-methyl-trans-dec-2-enoyl-ACP | cytosol | 4.2.1.0 | - | -
9-methyl-trans-dec-2-enoyl-ACP:NADP+ oxidoreductase (A-specific) | NADPH + H+ + 9-methyl-trans-dec-2-enoyl-ACP -> NADP + 9-methyl-decanoyl-ACP | cytosol | 1.3.1.0 | - | -
9-methyl-decanoyl-ACP:malonyl-[acyl-carrier-protein] C-acyltransferase (decarboxylating) | Malonyl-acyl-carrierprotein- + 9-methyl-decanoyl-ACP -> CO2 + ACP + 11-methyl-3-oxo-dodecanoyl-ACP | cytosol | 2.3.1.0 | 47715_._167_._peg_._1818 and 47715_._167_._peg_._1823 | -
11-methyl-3-oxo-dodecanoyl-ACP:NADP+ oxidoreductase | NADPH + H+ + 11-methyl-3-oxo-dodecanoyl-ACP -> NADP + 11-methyl-3-hydroxy-dodecanoyl-ACP | cytosol | 1.1.1.0 | - | -
11-methyl-3-hydroxy-dodecanoyl-ACP hydro-lyase | 11-methyl-3-hydroxy-dodecanoyl-ACP -> H2O + 11-methyl-trans-dodec-2-enoyl-ACP | cytosol | 4.2.1.0 | - | -
11-methyl-trans-dodec-2-enoyl-ACP:NADP+ oxidoreductase (A-specific) | NADPH + H+ + 11-methyl-trans-dodec-2-enoyl-ACP -> NADP + 11-methyl-dodecanoyl-ACP | cytosol | 1.3.1.0 | - | -
11-methyl-dodecanoyl-ACP:malonyl-[acyl-carrier-protein] C-acyltransferase (decarboxylating) | Malonyl-acyl-carrierprotein- + 11-methyl-dodecanoyl-ACP -> CO2 + ACP + 13-methyl-3-oxo-tetra-decanoyl-ACP | cytosol | 2.3.1.0 | 47715_._167_._peg_._1818 and 47715_._167_._peg_._1823 | -
13-methyl-3-oxo-tetra-decanoyl-ACP:NADP+ oxidoreductase | NADPH + H+ + 13-methyl-3-oxo-tetra-decanoyl-ACP -> NADP + 13-methyl-3-hydroxy-tetra-decanoyl-ACP | cytosol | 1.1.1.0 | - | -
13-methyl-3-hydroxy-tetra-decanoyl-ACP hydro-lyase | 13-methyl-3-hydroxy-tetra-decanoyl-ACP -> H2O + 13-methyl-trans-tetra-dec-2-enoyl-ACP | cytosol | 4.2.1.0 | - | -
13-methyl-trans-tetra-dec-2-enoyl-ACP:NADP+ oxidoreductase (A-specific) | NADPH + H+ + 13-methyl-trans-tetra-dec-2-enoyl-ACP -> NADP + 13-methyl-tetra-decanoyl-ACP | cytosol | 1.3.1.0 | - | -
13-methyl-tetra-decanoyl-ACP:malonyl-[acyl-carrier-protein] C-acyltransferase (decarboxylating) | Malonyl-acyl-carrierprotein- + 13-methyl-tetra-decanoyl-ACP -> CO2 + ACP + 15-methyl-3-oxo-hexa-decanoyl-ACP | cytosol | 2.3.1.0 | 47715_._167_._peg_._1818 and 47715_._167_._peg_._1823 | -
15-methyl-3-oxo-hexa-decanoyl-ACP:NADP+ oxidoreductase | NADPH + H+ + 15-methyl-3-oxo-hexa-decanoyl-ACP -> NADP + 15-methyl-3-hydroxy-hexa-decanoyl-ACP | cytosol | 1.1.1.0 | - | -
15-methyl-3-hydroxy-hexa-decanoyl-ACP hydro-lyase | 15-methyl-3-hydroxy-hexa-decanoyl-ACP -> H2O + 15-methyl-trans-hexa-dec-2-enoyl-ACP | cytosol | 4.2.1.0 | - | -
15-methyl-trans-hexa-dec-2-enoyl-ACP:NADP+ oxidoreductase (A-specific) | NADPH + H+ + 15-methyl-trans-hexa-dec-2-enoyl-ACP -> NADP + 15-methyl-hexa-decanoyl-ACP | cytosol | 1.3.1.0 | - | -
4-methyl-3-oxo-hexanoyl-ACP:NADP+ oxidoreductase | NADPH + H+ + 4-methyl-3-oxo-hexanoyl-ACP -> NADP + 4-methyl-3-hydroxy-hexanoyl-ACP | cytosol | 1.1.1.0 | - | -
4-methyl-3-hydroxy-hexanoyl-ACP hydro-lyase | 4-methyl-3-hydroxy-hexanoyl-ACP -> H2O + 4-methyl-trans-hex-2-enoyl-ACP | cytosol | 4.2.1.0 | - | -
4-methyl-trans-hex-2-enoyl-ACP:NADP+ oxidoreductase (A-specific) | NADPH + H+ + 4-methyl-trans-hex-2-enoyl-ACP -> NADP + 4-methyl-hexanoyl-ACP | cytosol | 1.3.1.0 | - | -
4-methyl-hexanoyl-ACP:malonyl-[acyl-carrier-protein] C-acyltransferase (decarboxylating) | Malonyl-acyl-carrierprotein- + 4-methyl-hexanoyl-ACP -> CO2 + ACP + 6-methyl-3-oxo-octanoyl-ACP | cytosol | 2.3.1.0 | 47715_._167_._peg_._1818 and 47715_._167_._peg_._1823 | -
6-methyl-3-oxo-octanoyl-ACP:NADP+ oxidoreductase | NADPH + H+ + 6-methyl-3-oxo-octanoyl-ACP -> NADP + 6-methyl-3-hydroxy-octanoyl-ACP | cytosol | 1.1.1.0 | - | -
6-methyl-3-hydroxy-octanoyl-ACP hydro-lyase | 6-methyl-3-hydroxy-octanoyl-ACP -> H2O + 6-methyl-trans-oct-2-enoyl-ACP | cytosol | 4.2.1.0 | - | -
6-methyl-trans-oct-2-enoyl-ACP:NADP+ oxidoreductase (A-specific) | NADPH + H+ + 6-methyl-trans-oct-2-enoyl-ACP -> NADP + 6-methyl-octanoyl-ACP | cytosol | 1.3.1.0 | - | -
6-methyl-octanoyl-ACP:malonyl-[acyl-carrier-protein] C-acyltransferase (decarboxylating) | Malonyl-acyl-carrierprotein- + 6-methyl-octanoyl-ACP -> CO2 + ACP + 8-methyl-3-oxo-decanoyl-ACP | cytosol | 2.3.1.0 | 47715_._167_._peg_._1818 and 47715_._167_._peg_._1823 | -
8-methyl-3-oxo-decanoyl-ACP:NADP+ oxidoreductase | NADPH + H+ + 8-methyl-3-oxo-decanoyl-ACP -> NADP + 8-methyl-3-hydroxy-decanoyl-ACP | cytosol | 1.1.1.0 | - | -
8-methyl-3-hydroxy-decanoyl-ACP hydro-lyase | 8-methyl-3-hydroxy-decanoyl-ACP -> H2O + 8-methyl-trans-dec-2-enoyl-ACP | cytosol | 4.2.1.0 | - | -
8-methyl-trans-dec-2-enoyl-ACP:NADP+ oxidoreductase (A-specific) | NADPH + H+ + 8-methyl-trans-dec-2-enoyl-ACP -> NADP + 8-methyl-decanoyl-ACP | cytosol | 1.3.1.0 | - | -
8-methyl-decanoyl-ACP:malonyl-[acyl-carrier-protein] C-acyltransferase (decarboxylating) | Malonyl-acyl-carrierprotein- + 8-methyl-decanoyl-ACP -> CO2 + ACP + 10-methyl-3-oxo-dodecanoyl-ACP | cytosol | 2.3.1.0 | 47715_._167_._peg_._1818 and 47715_._167_._peg_._1823 | -
10-methyl-3-oxo-dodecanoyl-ACP:NADP+ oxidoreductase | NADPH + H+ + 10-methyl-3-oxo-dodecanoyl-ACP -> NADP + 10-methyl-3-hydroxy-dodecanoyl-ACP | cytosol | 1.1.1.0 | - | -
10-methyl-3-hydroxy-dodecanoyl-ACP hydro-lyase | 10-methyl-3-hydroxy-dodecanoyl-ACP -> H2O + 10-methyl-trans-dodec-2-enoyl-ACP | cytosol | 4.2.1.0 | - | -
10-methyl-trans-dodec-2-enoyl-ACP:NADP+ oxidoreductase (A-specific) | NADPH + H+ + 10-methyl-trans-dodec-2-enoyl-ACP -> NADP + 10-methyl-dodecanoyl-ACP | cytosol | 1.3.1.0 | - | -
10-methyl-dodecanoyl-ACP:malonyl-[acyl-carrier-protein] C-acyltransferase (decarboxylating) | Malonyl-acyl-carrierprotein- + 10-methyl-dodecanoyl-ACP -> CO2 + ACP + 12-methyl-3-oxo-tetra-decanoyl-ACP | cytosol | 2.3.1.0 | 47715_._167_._peg_._1818 and 47715_._167_._peg_._1823 | -
12-methyl-3-oxo-tetra-decanoyl-ACP:NADP+ oxidoreductase | NADPH + H+ + 12-methyl-3-oxo-tetra-decanoyl-ACP -> NADP + 12-methyl-3-hydroxy-tetra-decanoyl-ACP | cytosol | 1.1.1.0 | - | -
12-methyl-3-hydroxy-tetra-decanoyl-ACP hydro-lyase | 12-methyl-3-hydroxy-tetra-decanoyl-ACP -> H2O + 12-methyl-trans-tetra-dec-2-enoyl-ACP | cytosol | 4.2.1.0 | - | -
12-methyl-trans-tetra-dec-2-enoyl-ACP:NADP+ oxidoreductase (A-specific) | NADPH + H+ + 12-methyl-trans-tetra-dec-2-enoyl-ACP -> NADP + 12-methyl-tetra-decanoyl-ACP | cytosol | 1.3.1.0 | - | -
12-methyl-tetra-decanoyl-ACP:malonyl-[acyl-carrier-protein] C-acyltransferase (decarboxylating) | Malonyl-acyl-carrierprotein- + 12-methyl-tetra-decanoyl-ACP -> CO2 + ACP + 14-methyl-3-oxo-hexa-decanoyl-ACP | cytosol | 2.3.1.0 | 47715_._167_._peg_._1818 and 47715_._167_._peg_._1823 | -
14-methyl-3-oxo-hexa-decanoyl-ACP:NADP+ oxidoreductase | NADPH + H+ + 14-methyl-3-oxo-hexa-decanoyl-ACP -> NADP + 14-methyl-3-hydroxy-hexa-decanoyl-ACP | cytosol | 1.1.1.0 | - | -
14-methyl-3-hydroxy-hexa-decanoyl-ACP hydro-lyase | 14-methyl-3-hydroxy-hexa-decanoyl-ACP -> H2O + 14-methyl-trans-hexa-dec-2-enoyl-ACP | cytosol | 4.2.1.0 | - | -
14-methyl-trans-hexa-dec-2-enoyl-ACP:NADP+ oxidoreductase (A-specific) | NADPH + H+ + 14-methyl-trans-hexa-dec-2-enoyl-ACP -> NADP + 14-methyl-hexa-decanoyl-ACP | cytosol | 1.3.1.0 | - | -
DNA replication | -> DNA replication | cytosol | - | (47715_._167_._peg_._1402 or 47715_._167_._peg_._1404 or 47715_._167_._peg_._1409 or 47715_._167_._peg_._314) and 47715_._167_._peg_._1410 and 47715_._167_._peg_._1411 and 47715_._167_._peg_._1415 and 47715_._167_._peg_._1416 and 47715_._167_._peg_._1673 and 47715_._167_._peg_._186 and 47715_._167_._peg_._1909 and 47715_._167_._peg_._192 and 47715_._167_._peg_._1930 and 47715_._167_._peg_._2024 and 47715_._167_._peg_._847 and 47715_._167_._peg_._848 and 47715_._167_._peg_._856 and 47715_._167_._peg_._877 and 47715_._167_._peg_._888 and 47715_._167_._peg_._889 and 47715_._167_._peg_._896 and 47715_._167_._peg_._932 | -
ATP:guanidinoethyyl-methyl-phosphate phosphotransferase | ATP + Guanidinoethyl methyl phosphate <-> ADP + H+ + N'-Phosphoguanidinoethyl methyl phosphate | cytosol | 2.7.3.7 | 47715_._167_._peg_._991 | -
ATP:D-ribose-5-phosphate 1-phosphotransferase | ATP + H+ + ribose-5-phosphate <-> ADP + Ribose 1,5-bisphosphate | cytosol | 2.7.1.18 | 47715_._167_._peg_._384 | -
isopentadecanoyl-lipoteichoic acid synthesis (n=24), linked, glucose substituted | 24 UDP-glucose + Isopentadecanoyllipoteichoic acid (n=24), linked, unsubstituted <-> 24 UDP + Isopentadecanoyllipoteichoic acid (n=24), linked, glucose substituted | cytosol | 2.4.1.52 | 47715_._167_._peg_._167 or 47715_._167_._peg_._168 or 47715_._167_._peg_._2409 or 47715_._167_._peg_._2410 or 47715_._167_._peg_._2812 or 47715_._167_._peg_._2813 | -
rxn03463 | CMP-N-acetylneuraminate + GT1a <-> CMP + H+ + GQ1 | cytosol | 2.4.99.8 | 47715_._167_._peg_._1939 | -
Acylneuraminyl hydrolase | Neu5Ac + GT1b <-> H2O + GQ1 | cytosol | 3.2.1.18 | 47715_._167_._peg_._715 | -
Lactose galactohydrolase | H2O + LACT <-> D-Glucose + Galactose | cytosol | 3.2.1.108, 3.2.1.23 | 47715_._167_._peg_._2378 or 47715_._167_._peg_._2378 | -
Maltodextrin glucosidase (maltopentaose) | H2O + Maltopentaose <-> D-Glucose + Maltotetraose | cytosol | - | 47715_._167_._peg_._2674 | -
D-Glucose-1-phosphate:D-glucose-1-phosphate 6-phosphotransferase | 2 H+ + 2 Glucose-1-phosphate <-> D-Glucose + D-glucose-1,6-biphosphate | cytosol | 2.7.1.41 | 47715_._167_._peg_._499 or 47715_._167_._peg_._506 | -
Maltodextrin glucosidase (maltohexaose) | H2O + Maltohexaose <-> D-Glucose + Maltopentaose | cytosol | - | 47715_._167_._peg_._2674 | -
Maltodextrin glucosidase (maltotetraose) | H2O + Maltotetraose <-> D-Glucose + Amylotriose | cytosol | - | 47715_._167_._peg_._2674 | -
D-glucose aldose-ketose-isomerase | D-Glucose <-> D-Fructose | cytosol | 5.3.1.5 | 47715_._167_._peg_._291 or 47715_._167_._peg_._354 | -
ATP:D-fructose 6-phosphotransferase | ATP + D-Fructose <-> ADP + H+ + D-fructose-6-phosphate | cytosol | 2.7.1.1, 2.7.1.4 | 47715_._167_._peg_._2902 | -
ITP:D-fructose-6-phosphate 1-phosphotransferase | ITP + D-fructose-6-phosphate <-> H+ + IDP + D-fructose-1,6-bisphosphate | cytosol | 2.7.1.11 | 47715_._167_._peg_._439 | -
UTP:D-fructose-6-phosphate 1-phosphotransferase | UTP + D-fructose-6-phosphate <-> UDP + H+ + D-fructose-1,6-bisphosphate | cytosol | 2.7.1.11 | 47715_._167_._peg_._439 | -
ADP:D-fructose-6-phosphate 1-phosphotransferase | ADP + D-fructose-6-phosphate <-> AMP + 2 H+ + D-fructose-1,6-bisphosphate | cytosol | 2.7.1.146 | 47715_._167_._peg_._2437 | -
CTP:D-fructose-6-phosphate 1-phosphotransferase | CTP + D-fructose-6-phosphate <-> H+ + CDP + D-fructose-1,6-bisphosphate | cytosol | 2.7.1.11 | 47715_._167_._peg_._439 | -
D-Mannitol-1-phosphate:NAD+ 5-oxidoreductase | NAD + D-mannitol-1-phosphate <-> NADH + H+ + D-fructose-6-phosphate | cytosol | 1.1.1.17 | 47715_._167_._peg_._1455 or 47715_._167_._peg_._1455 | -
D-mannose-6-phosphate aldose-ketose-isomerase | D-mannose-6-phosphate <-> D-fructose-6-phosphate | cytosol | 5.3.1.8 | 47715_._167_._peg_._2383 | -